Threonine and Lysine Metabolism in Escherichia coli UTI89
Subsystem of Escherichia coli UTI89 UPEC (Bhagyasri20/ScRNA_seq), a genome-scale metabolic model of Escherichia coli UTI89. It holds 13 reactions and 16 genes.
The model file names no subsystems; reactions are grouped by the subsystem or pathway that their identifiers have in BiGG, VMH, KEGG or MetaCyc, so a group may be only a fragment of its pathway.

1. L-2-amino-3-oxobutanoate decarboxylation (spontaneous) (AOBUTDs), EC 1.1.1.381
   L-2-amino-3-oxobutanoic acid + H+ → Ammonioacetone + CO2  (cytosol)

2. Homoserine dehydrogenase (NADPH) (HSDy), EC 1.1.1.3
   L-homoserine + NADP+ ⇌ L-Aspartate 4-semialdehyde + H+ + NADPH  (cytosol)
   Genes: 364106.8.132.peg or 364106.8.4414.peg

3. Aspartate-semialdehyde dehydrogenase (ASAD), EC 1.2.1.11
   L-Aspartate 4-semialdehyde + NADP+ + phosphate ⇌ 4-Phospho-L-aspartate + H+ + NADPH  (cytosol)
   Genes: 364106.8.3861_2.peg

4. Dihydrodipicolinate synthase (DHDPS)
   L-Aspartate 4-semialdehyde + Pyruvate → 2,3-Dihydrodipicolinate + H+ + 2 H2O  (cytosol)
   Genes: 364106.8.peg.2811 or 364106.8.peg.775

5. Dihydrodipicolinate reductase (NADPH) (DHDPRy), EC 1.3.1.26
   2,3-Dihydrodipicolinate + H+ + NADPH → NADP+ + 2,3,4,5-Tetrahydrodipicolinate  (cytosol)
   Genes: 364106.8.peg.161

6. Tetrahydrodipicolinate succinylase (THDPS), EC 2.3.1.117
   H2O + Succinyl-CoA + 2,3,4,5-Tetrahydrodipicolinate → CoA + N-Succinyl-2-L-amino-6-oxoheptanedioate  (cytosol)
   Genes: 364106.8.307.peg

7. Succinyldiaminopimelate transaminase (SDPTA), EC 2.6.1.17
   2-Oxoglutarate + N-Succinyl-LL-2,6-diaminoheptanedioate ⇌ L-glutamate + N-Succinyl-2-L-amino-6-oxoheptanedioate  (cytosol)
   Genes: 364106.8.3782_8.peg

8. Homoserine kinase (HSK), EC 2.7.1.39
   ATP-energy + L-homoserine → ADP + H+ + O-phosphonato-L-homoserine(2-)  (cytosol)
   Genes: 364106.8.133_6.peg

9. Threonine Synthase (THRS), EC 4.2.3.1
   H2O + O-phosphonato-L-homoserine(2-) → phosphate + L-threonine  (cytosol)
   Genes: 364106.8.134.peg

10. Succinyl-diaminopimelate desuccinylase (SDPDS), EC 3.5.1.18
   H2O + N-Succinyl-LL-2,6-diaminoheptanedioate → LL-2,6-Diaminoheptanedioate + Succinate  (cytosol)
   Genes: 364106.8.2803.peg

11. Diaminopimelate Epimerase (DAPE), EC 5.1.1.7
   LL-2,6-Diaminoheptanedioate ⇌ Meso-2,6-Diaminoheptanedioate  (cytosol)
   Genes: 364106.8.peg.4263

12. Diaminopimelate Decarboxylase (DAPDC), EC 4.1.1.20
   Meso-2,6-Diaminoheptanedioate + H+ → CO2 + L-lysine  (cytosol)
   Genes: 364106.8.2462_21.peg or 364106.8.4278_22.peg

13. Lysine decarboxylase (LYSDC), EC 4.1.1.18
   H+ + L-lysine → 1,5-Diaminopentane + CO2  (cytosol)
   Genes: 364106.8.peg.328 or 364106.8.peg.4607